895 (emmaatlls/git_repository_emma): Metabolite Repair
Organism: an organism or community that the file does not name
6 reactions and 1 gene.
The model file names no subsystems; reactions are grouped by the subsystem or pathway that their identifiers have in BiGG, VMH, KEGG or MetaCyc, so a group may be only a fragment of its pathway.

1. NADH hydratase (NADHHR)
   H2O + NADH → (R)-NADHX  (cytosol)
   Genes: none (spontaneous)

2. NADHX epimerase (NADHXE)
   Adenosine 5'-(3-{5-[(2S)-5-carbamoyl-2-hydroxy-3,4-dihydropyridin-1-yl]-5-deoxy-?-D-ribofuranosyl} dihydrogen diphosphate) ⇌ (R)-NADHX  (cytosol)
   Genes: OKGECE_01218

3. NADHX dehydratase (NADHXD)
   ADP + Adenosine 5'-(3-{5-[(2S)-5-carbamoyl-2-hydroxy-3,4-dihydropyridin-1-yl]-5-deoxy-?-D-ribofuranosyl} dihydrogen diphosphate) → AMP + H+ + NADH + Phosphate  (cytosol)
   Genes: OKGECE_01218

4. NADPH hydratase (NADPHHR)
   H2O + NADPH → (R)-NADPHX  (cytosol)
   Genes: none (spontaneous)

5. NADPHX epimerase (NADPHXE)
   (R)-NADPHX ⇌ (S)-NADPHX  (cytosol)
   Genes: OKGECE_01218

6. NADPHX dehydratase (NADPHXD)
   ADP + (S)-NADPHX → AMP + H+ + NADPH + Phosphate  (cytosol)
   Genes: OKGECE_01218